One subsystem of Path2Models BMID000000140561, a genome-scale metabolic model of Arcobacter nitrofigilis (strain ATCC 33309 / DSM 7299 / LMG 7604 / NCTC 12251 / CI): 22 reactions and 35 genes.
The model assigns no subsystems; reactions are grouped by the KEGG pathway of their KEGG reaction, so a group may be only a fragment of its pathway. Arrows are two-way because the pipeline did not curate directions.

reaction | equation | compartment | EC | gene rule | PMID
D-fructose-1,6-bisphosphate D-glyceraldehyde-3-phosphate-lyase (glycerone-phosphate-forming) | D-fructofuranose 1,6-bisphosphate(4-) <=> D-glyceraldehyde 3-phosphate + glycerone phosphate | intracellular | 4.1.2.13 | Arnit_0611 | -
D-Fructose-1,6-bisphosphate 1-phosphohydrolase | H2O + D-fructofuranose 1,6-bisphosphate(4-) <=> beta-D-fructofuranose 6-phosphate(2-) + phosphate | intracellular | 3.1.3.11 | Arnit_1720 | -
ATP:D-fructose-6-phosphate 1-phosphotransferase | H(+) + D-fructofuranose 1,6-bisphosphate(4-) + ADP <=> ATP + beta-D-fructofuranose 6-phosphate(2-) | intracellular | 2.7.1.11 | Arnit_1720 | -
O-phospho-L-serine phosphohydrolase | H2O + O-phospho-L-serine <=> L-serine + phosphate | intracellular | 3.1.3.2, 3.1.3.26, 3.1.3.3, 3.1.3.8 | Arnit_2858 | -
5,10-Methylenetetrahydrofolate:glycine hydroxymethyltransferase | (6R)-5,10-methylenetetrahydrofolate + H2O + glycine <=> L-serine + (6S)-5,6,7,8-tetrahydrofolate | intracellular | 2.1.2.1 | Arnit_0926 | -
5,10-methylenetetrahydromethanopterin:glycine hydroxymethyltransferase | H2O + glycine + 5,10-methylenetetrahydromethanopterin(3-) <=> L-serine + 5,6,7,8-tetrahydromethanopterin(3-) | intracellular | 2.1.2.-, 2.1.2.1 | Arnit_0926 | -
L-Serine:glyoxylate aminotransferase | L-serine + glyoxylate <=> glycine + 3-hydroxypyruvate | intracellular | 2.6.1.45 | Arnit_0926 | -
D-Glycerate:NAD+ 2-oxidoreductase | H(+) + NADH(2-) + 3-hydroxypyruvate <=> D-glycerate + NAD(+) | intracellular | 1.1.1.26, 1.1.1.29, 1.1.1.79, 1.1.1.81 | Arnit_0144 | -
(S)-malate:NAD+ oxidoreductase | H(+) + NADH(2-) + oxaloacetate <=> NAD(+) + (S)-malate | intracellular | 1.1.1.299, 1.1.1.37, 1.1.1.38 | Arnit_1922 | -
3-Phospho-D-glycerate:NAD+ 2-oxidoreductase | H(+) + NADH(2-) + 3-phospho-hydroxypyruvate <=> 3-phospho-D-glycerate + NAD(+) | intracellular | 1.1.1.95 | Arnit_0487 or Arnit_1196 | -
2-Phospho-D-glycerate 2,3-phosphomutase | 3-phospho-D-glycerate <=> 2-phospho-D-glycerate | intracellular | 5.4.2.1, 5.4.2.4 | Arnit_2628 | -
2-phospho-D-glycerate hydro-lyase (phosphoenolpyruvate-forming) | H2O + phosphoenolpyruvate <=> 2-phospho-D-glycerate | intracellular | 4.2.1.11 | Arnit_2956 | -
Formate:NAD+ oxidoreductase | formate + NAD(+) <=> NADH(2-) + CO(2) | intracellular | 1.2.1.2 | Arnit_0741 or Arnit_0963 or Arnit_0964 or Arnit_0965 or Arnit_0966 or Arnit_0970 or Arnit_0971 or Arnit_0972 or Arnit_0973 or Arnit_2815 | -
pyruvate:ferredoxin 2-oxidoreductase (CoA-acetylating) | H(+) + CO(2) + reduced ferredoxin + acetyl-CoA(4-) <=> CoA + oxidized ferredoxin + pyruvate | intracellular | 1.2.7.-, 1.2.7.1 | Arnit_0284 or Arnit_0285 or Arnit_0286 or Arnit_0287 or Arnit_1994 or Arnit_2604 or Arnit_2605 or Arnit_2606 | -
ATP:pyruvate,water phosphotransferase | H2O + pyruvate + ATP <=> 2 H(+) + AMP + phosphoenolpyruvate + phosphate | intracellular | 2.7.9.2 | Arnit_1035 or Arnit_2766 | -
phosphate:oxaloacetate carboxy-lyase (adding phosphate;phosphoenolpyruvate-forming) | H(+) + oxaloacetate + phosphate <=> CO(2) + H2O + phosphoenolpyruvate | intracellular | 4.1.1.31 | Arnit_1711 | -
formate:NADP+ oxidoreductase | formate + NADP(+) <=> CO(2) + NADPH | intracellular | 1.2.1.2, 1.2.1.43 | Arnit_0741 or Arnit_0963 or Arnit_0964 or Arnit_0965 or Arnit_0966 or Arnit_0970 or Arnit_0971 or Arnit_0972 or Arnit_0973 or Arnit_2815 | -
methanol:NAD+ oxidoreductase | H(+) + NADH(2-) + formaldehyde <=> methanol + NAD(+) | intracellular | 1.1.1.244 | Arnit_1251 | -
Methanol:oxygen oxidereductase | hydrogen peroxide + formaldehyde <=> methanol + dioxygen | intracellular | 1.1.3.13 | Arnit_1251 | -
methanol:ferricytochrome-c oxidoreductase | 2 H(+) + 2 ferrocytochrome c + formaldehyde <=> methanol + 2 ferricytochrome c | intracellular | 1.1.2.7 | Arnit_1251 | -
acetyl-CoA:phosphate acetyltransferase | CoA + acetyl phosphate(2-) <=> acetyl-CoA(4-) + phosphate | intracellular | 2.3.1.8 | Arnit_0755 | -
ATP:acetate phosphotransferase | acetyl phosphate(2-) + ADP <=> acetate + ATP | intracellular | 2.7.2.1, 2.7.2.15 | Arnit_0754 or Arnit_0758 | -

Genes: Arnit_0611, Arnit_2956, Arnit_2628, Arnit_1720, Arnit_0284, Arnit_0285, Arnit_0286, Arnit_0287, Arnit_1994, Arnit_2604, Arnit_2605, Arnit_2606, Arnit_1922, Arnit_0487, Arnit_1196, Arnit_0144, Arnit_2858, Arnit_0926, Arnit_0755, Arnit_0754, Arnit_0758, Arnit_0741, Arnit_0963, Arnit_0964, Arnit_0965, Arnit_0966, Arnit_0970, Arnit_0971, Arnit_0972, Arnit_0973, Arnit_2815, Arnit_1251, Arnit_1711, Arnit_1035, Arnit_2766

Subsystem: Methane metabolism